Glycine and Serine Metabolism in Comamonas testosteroni
Subsystem of Comamonas testosteroni S28 (Dengtongchu/Genome-metabolic-model), a genome-scale metabolic model of Comamonas testosteroni. It holds 9 reactions and 15 genes.
The model file names no subsystems; reactions are grouped by the subsystem or pathway that their identifiers have in BiGG, VMH, KEGG or MetaCyc, so a group may be only a fragment of its pathway.

reaction | equation | compartment | EC | gene rule | PMID
AHGDx: (S)-alpha-hydroxyglutarate dehydrogenase | (S)-2-Hydroxyglutarate + NAD+ <=> 2-Oxoglutarate + H+ + NADH | cytosol | 1.1.1.272, 1.1.1.399 | - | -
PGCD: Phosphoglycerate dehydrogenase | 3-Phospho-D-glycerate + NAD+ => 3-Phosphohydroxypyruvate + H+ + NADH | cytosol | 1.1.1.95 | NODE_17_length_54169_cov_67_935602_30 or NODE_2_length_718763_cov_73_423519_379 or NODE_4_length_520246_cov_54_183304_222 or NODE_9_length_238300_cov_74_656013_22 | -
PSERT: Phosphoserine transaminase | 3-Phosphohydroxypyruvate + L-Glutamate => 2-Oxoglutarate + O-Phospho-L-serine | cytosol | 2.6.1.52 | NODE_14_length_138335_cov_53_712231_111 | -
PSP_L: Phosphoserine phosphatase (L-serine) | H2O + O-Phospho-L-serine => Phosphate + L-Serine | cytosol | 3.1.3.3 | NODE_1_length_785287_cov_50_781801_435 or (NODE_10_length_219819_cov_66_103436_105 and NODE_10_length_219819_cov_66_103436_124) | -
GHMT2r: Glycine hydroxymethyltransferase, reversible | L-Serine + 5,6,7,8-Tetrahydrofolate <=> Glycine + H2O + 5,10-Methylenetetrahydrofolate | cytosol | 2.1.2.1 | NODE_2_length_718763_cov_73_423519_399 or NODE_8_length_334676_cov_62_136907_142 | -
SERD_L: L-serine deaminase | L-Serine => Ammonium + Pyruvate | cytosol | 4.3.1.15, 4.3.1.17, 4.3.1.19 | NODE_3_length_556837_cov_78_686159_193 or NODE_4_length_520246_cov_54_183304_173 | -
PSP_Lpp: Phospho-L-serine phosphatase (periplasmic) | H2O + O-Phospho-L-serine => Phosphate + L-Serine | periplasm | 3.1.3.3 | - | -
SERD_D: D-serine deaminase | D-Serine => Ammonium + Pyruvate | cytosol | 4.3.1.18 | NODE_2_length_718763_cov_73_423519_172 or NODE_2_length_718763_cov_73_423519_286 | -
THRD: L-threonine dehydrogenase | NAD+ + L-Threonine => L-2-Amino-3-oxobutanoate + H+ + NADH | cytosol | 1.1.1.103 | NODE_14_length_138335_cov_53_712231_6 | -

Genes: NODE_2_length_718763_cov_73_423519_399, NODE_8_length_334676_cov_62_136907_142, NODE_17_length_54169_cov_67_935602_30, NODE_2_length_718763_cov_73_423519_379, NODE_4_length_520246_cov_54_183304_222, NODE_9_length_238300_cov_74_656013_22, NODE_14_length_138335_cov_53_712231_111, NODE_1_length_785287_cov_50_781801_435, NODE_10_length_219819_cov_66_103436_105, NODE_10_length_219819_cov_66_103436_124, NODE_2_length_718763_cov_73_423519_172, NODE_2_length_718763_cov_73_423519_286, NODE_3_length_556837_cov_78_686159_193, NODE_4_length_520246_cov_54_183304_173, NODE_14_length_138335_cov_53_712231_6